Glyoxylate and dicarboxylate metabolism in Gemella haemolysans ATCC 10379
Subsystem of AGORA 1.03 Gemella haemolysans ATCC 10379, a genome-scale metabolic model of Gemella haemolysans ATCC 10379. It holds 4 reactions and 3 genes.

- glycolaldehyde + H2O + NAD+ <-> glycolate + 2 H+ + NADH in the cytosol. Glycolaldehyde dehydrogenase, encoded by g.2189.peg.505.
- CO2 + glycolaldehyde -> H+ + 3-hydroxypyruvate in the cytosol. Glycoaldehyde:CO2 ligase, encoded by g.2189.peg.737.
- 2-Hydroxy-3-oxopropanoate + H+ + NADH <-> D-glycerate + NAD+ in the cytosol. tartronate semialdehyde reductase (EC 1.1.1, 1.1.1.60), encoded by g.2189.peg.489 or g.2189.peg.489.
- 2-Hydroxy-3-oxopropanoate + H+ + NADPH -> D-glycerate + NADP+ in the cytosol. tartronate semialdehyde reductase, NADP, encoded by g.2189.peg.489 or g.2189.peg.489.

Genes: g.2189.peg.505, g.2189.peg.737, g.2189.peg.489